Cardiolipin Biosynthesis CL(12:0/14:1(11Z)/18:1(9Z)/20:1(13Z)) (SMP0005715, PW006513)

Organism: Saccharomyces cerevisiae
Category: Metabolite Pathway / Metabolic

Description
The biosynthesis of cardiolipin (CL) begins in the endoplasmic reticulum. Glycerone phosphate interacts with an NADPH resulting in the release of NADP and glycerol 3-phosphate. Glycerol 3-phosphate reacts with glycerol-3-phosphate O-acyltransferase resulting in the release of 1-acyl-sn-glycerol 3-phosphate (lysophosphatidic acid or LysoPA). The resulting compound reacts with an acyl-CoA via lysophosphatidate acyltransferase, resulting in the release of a phosphatidic acid (PA or 1,2-diacyl-sn-glycerol 3-phosphate). Phosphatidic acid is transported to the mitochondrial outer membrane. Once in, it gets transported into the mitochondrial inner membrane. The phosphatidic acid reacts with cytidine triphosphate through a phosphatidate cytidyltransferase resulting in the release of a CDP-diacylglycerol (CDP-DG). The resulting compound reacts with a glycerol 3-phosphate through a CDP-diacylglycerol-glycerol-3-phosphate 3-phosphatidyltransferase resulting in the release of cytidine monophosphate and phosphatidylglycerophosphate (PGP). PGP reacts with phosphatidylglycerophosphatase GEP4 resulting in the release of phosphatidylglycerol (PG). PG reacts with a CDP-DG through a cardiolipin synthase resulting in the release of CL and cytidine monophosphate. Cardiolipin remodelling begins with the removal of an acyl chain to form 1-monolysocardiolipin (1-MLCL) via the lipase Cld1p. This is followed by the enzyme Taz1p transferring an acyl chain from a phospholipid (e.g. phosphatidylcholine) to reform cardiolipin.

Proteins
Glycerol-3-phosphate O-acyltransferase 2 (GPT2, P36148); Glycerol-3-phosphate O-acyltransferase 1 (SCT1, P32784); acyl-CoA:lyso-phospholipid acyltransferase (ALE1, Q08548); Probable 1-acyl-sn-glycerol-3-phosphate acyltransferase (SLC1, P33333); Lipase 4 (TGL4, P36165); Lysophosphatidic acid:oleoyl-CoA acyltransferase 1 (LOA1, Q06508); Lipase 5 (TGL5, Q12043); CDP-diacylglycerol--glycerol-3-phosphate 3-phosphatidyltransferase (PGS1, P25578); Phosphatidate cytidylyltransferase, mitochondrial (TAM41, P53230); Phosphatidylglycerophosphatase GEP4, mitochondrial (GEP4, P38812); Protein UPS1, mitochondrial (UPS1, Q05776); Mitochondrial distribution and morphology protein 34 (MDM34, P53083); Phosphatidate cytidylyltransferase (CDS1, P38221); Mitochondrial distribution and morphology protein 35 (MDM35, O60200); Maintenance of mitochondrial morphology protein 1 (MMM1, P41800); Mitochondrial distribution and morphology protein 10 (MDM10, P18409); Mitochondrial distribution and morphology protein 12 (MDM12, Q92328); Cardiolipin synthase (CMP-forming) (CRD1, Q07560); lipase Cldp1 (CENPK1137D_3078, N1P9W4); transacylase Taz1p (CENPK1137D_1833, N1NWI7)

Metabolites
(2E)-Hexadecenoyl-CoA; 1-MLCL(0:0/16:0/16:0/16:0); 1-palmitoylglycerol 3-phosphate; 2-MLCL(16:0/16:0/16:0/0:0); CDP-DG(12:0/14:1(11Z)); CDP-DG(18:1(9Z)/20:1(13Z)); CL(12:0/14:1(11Z)/18:1(9Z)/20:1(13Z)); Coenzyme A; Cytidine monophosphate; Cytidine triphosphate; Glycerol 3-phosphate; Glycerone phosphate; Hydrogen Ion; NADP; NADPH; PA(12:0/14:1(11Z)); PG(16:0/16:0); PGP(16:0/16:0); Palmityl-CoA; Phosphate; Pyrophosphate; Water

Reactions
1. Hydrogen Ion + Glycerone phosphate + NADPH => NADP + Glycerol 3-phosphate
2. (2E)-Hexadecenoyl-CoA + Glycerol 3-phosphate => Coenzyme A + 1-palmitoylglycerol 3-phosphate; enzyme: Glycerol-3-phosphate O-acyltransferase (GPT2, SCT1)
3. Palmityl-CoA + 1-palmitoylglycerol 3-phosphate => Coenzyme A + PA(12:0/14:1(11Z)); enzyme: oleoyl-CoA: lysophosphatidate acyltransferase (LOA1, ALE1, TGL4, SLC1, TGL5)
4. Transport: PA(12:0/14:1(11Z)) [Endoplasmic Reticulum] => PA(12:0/14:1(11Z)) [Mitochondrial Outer Membrane]; transporter: ERMES COMPLEX (MMM1, MDM12, MDM10, MDM34)
5. Transport: PA(12:0/14:1(11Z)) [Mitochondrial Outer Membrane] => PA(12:0/14:1(11Z)) [Inner Membrane]; transporter: Ups1/Mdm35p heterodimer (UPS1, MDM35)
6. PA(12:0/14:1(11Z)) + Cytidine triphosphate + Hydrogen Ion => CDP-DG(12:0/14:1(11Z)) + Pyrophosphate; enzyme: Phosphatidate cytidylyltransferase (CDS1, TAM41); EC 2.7.7.41
7. CDP-DG(12:0/14:1(11Z)) + Glycerol 3-phosphate => Cytidine monophosphate + PGP(16:0/16:0) + Hydrogen Ion; enzyme: CDP-diacylglycerol--glycerol-3-phosphate 3-phosphatidyltransferase (PGS1); EC 2.7.8.5
8. Water + PGP(16:0/16:0) => PG(16:0/16:0) + Phosphate; enzyme: Phosphatidylglycerophosphatase GEP4, mitochondrial (GEP4); EC 3.1.3.27
9. CDP-DG(18:1(9Z)/20:1(13Z)) + PG(16:0/16:0) => Cytidine monophosphate + Hydrogen Ion + CL(12:0/14:1(11Z)/18:1(9Z)/20:1(13Z)); enzyme: Cardiolipin synthase (CMP-forming) (CRD1); EC 2.7.8.41
10. CL(12:0/14:1(11Z)/18:1(9Z)/20:1(13Z)) => CL(12:0/14:1(11Z)/18:1(9Z)/20:1(13Z)) (the change is not specified)
11. CL(12:0/14:1(11Z)/18:1(9Z)/20:1(13Z)) => 1-MLCL(0:0/16:0/16:0/16:0); enzyme: lipase Cldp1 (CENPK1137D_3078)
12. 1-MLCL(0:0/16:0/16:0/16:0) => 2-MLCL(16:0/16:0/16:0/0:0)
13. 2-MLCL(16:0/16:0/16:0/0:0) => 2-MLCL(16:0/16:0/16:0/0:0) (the change is not specified)
14. 2-MLCL(16:0/16:0/16:0/0:0) => CL(12:0/14:1(11Z)/18:1(9Z)/20:1(13Z)); enzyme: transacylase Taz1p (CENPK1137D_1833)

References
PMID 8196651, PMID 7961476, PMID 15210723, PMID 7476212, PMID 8789261, PMID 9169874, PMID 11544256, PMID 8196765, PMID 24374639, PMID 7608137, PMID 1332308, PMID 8972579, PMID 8203164